One subsystem of Shigella flexneri 2a str. 301_GCF_000006925.2.seed (wupeng1998/PEAR), a genome-scale metabolic model of Shigella flexneri 2a str. 301: 8 reactions and 6 genes.
The model file names no subsystems; reactions are grouped by the subsystem or pathway that their identifiers have in BiGG, VMH, KEGG or MetaCyc, so a group may be only a fragment of its pathway.

1. (2S,3S)-3-hydroxy-2-methylbutanoyl-CoA:NAD+ oxidoreductase, EC 1.1.1.178, 1.1.1.35
   NAD + 2-methyl-3-hydroxy-butyryl-CoA <=> NADH + H+ + 2-Methylacetoacetyl-CoA  (cytosol)
   Genes: fadB [NP_709650.2] or fadJ [NP_708223.1]

2. acetyl-CoA:propanoyl-CoA 2-C-acetyltransferase, EC 2.3.1.16, 2.3.1.9
   Acetyl-CoA + Propionyl-CoA <=> CoA + 2-Methylacetoacetyl-CoA  (cytosol)
   Genes: fadI [NP_708224.1] or fadA [NP_709649.1]

3. L-Isoleucine:2-oxoglutarate aminotransferase, EC 2.6.1.42
   2-Oxoglutarate + L-Isoleucine <=> L-Glutamate + 3MOP  (cytosol)
   Genes: ilvE [NP_709575.1]

4. L-Valine:2-oxoglutarate aminotransferase, EC 2.6.1.42, 2.6.1.6
   2-Oxoglutarate + L-Valine <=> L-Glutamate + 3-Methyl-2-oxobutanoate  (cytosol)
   Genes: ilvE [NP_709575.1]

5. L-Leucine:2-oxoglutarate aminotransferase, EC 2.6.1.42, 2.6.1.6, 2.6.1.67
   2-Oxoglutarate + L-Leucine <=> L-Glutamate + 4MOP  (cytosol)
   Genes: ilvE [NP_709575.1]

6. (S)-3-Hydroxyisobutyryl-CoA hydro-lyase, EC 4.2.1.17
   H2O + Methacrylyl-CoA <=> (S)-3-Hydroxyisobutyryl-CoA  (cytosol)
   Genes: fadB [NP_709650.2] or fadJ [NP_708223.1]

7. (2S,3S)-3-Hydroxy-2-methylbutanoyl-CoA hydro-liase, EC 4.2.1.17
   2-methyl-3-hydroxy-butyryl-CoA <=> H2O + Tiglyl-CoA  (cytosol)
   Genes: fadB [NP_709650.2] or fadJ [NP_708223.1]

8. (R)-Methylmalonyl-CoA CoA-carbonylmutase, EC 5.4.99.2
   L-methylmalonyl-CoA <=> Succinyl-CoA  (cytosol)
   Genes: sbm [NP_708678.2]

Genes: fadB, fadJ, ilvE, sbm, fadI, fadA

Subsystem: Valine, leucine and isoleucine degradation